Folate biosynthesis - Burkholderia mallei BMQ
KEGG pathway bmaq00790
Organism: Burkholderia mallei BMQ (Prokaryotes > Bacteria > Betaproteobacteria > Burkholderia)
The steps and any description are KEGG's general ones. This genome's genes are matched to them by orthology.
Class: Metabolism > Metabolism of cofactors and vitamins

## Tetrahydrofolate biosynthesis, GTP => THF (module M00126, complete in this genome)
(1) GTP => Formamidopyrimidine nucleoside triphosphate. GTP + H2O <=> Formamidopyrimidine nucleoside triphosphate (R00428, EC 3.5.4.16). Catalysed by GTP cyclohydrolase IA: folE (DM76_4351), DM76_3667, DM76_3523; GTP cyclohydrolase IB: folE2 (DM76_4104).
(2) Formamidopyrimidine nucleoside triphosphate => 2,5-Diaminopyrimidine nucleoside triphosphate. Formamidopyrimidine nucleoside triphosphate + H2O <=> 2,5-Diaminopyrimidine nucleoside triphosphate + Formate (R05046, EC 3.5.4.16). Catalysed by GTP cyclohydrolase IA: folE, DM76_3667, DM76_3523; GTP cyclohydrolase IB: folE2.
(3) 2,5-Diaminopyrimidine nucleoside triphosphate <=> 2,5-Diamino-6-(5'-triphosphoryl-3',4'-trihydroxy-2'-oxopentyl)-amino-4-oxopyrimidine (R05048, EC 3.5.4.16). Catalysed by GTP cyclohydrolase IA: folE, DM76_3667, DM76_3523; GTP cyclohydrolase IB: folE2.
(4) 2,5-Diamino-6-(5'-triphosphoryl-3',4'-trihydroxy-2'-oxopentyl)-amino-4-oxopyrimidine => 7,8-Dihydroneopterin 3'-triphosphate. 7,8-Dihydroneopterin 3'-triphosphate + H2O <=> 2,5-Diamino-6-(5'-triphosphoryl-3',4'-trihydroxy-2'-oxopentyl)-amino-4-oxopyrimidine (R04639, EC 3.5.4.16). Catalysed by GTP cyclohydrolase IA: folE, DM76_3667, DM76_3523; GTP cyclohydrolase IB: folE2.
(5) 7,8-Dihydroneopterin 3'-triphosphate => Dihydroneopterin phosphate. 7,8-Dihydroneopterin 3'-triphosphate + H2O <=> Dihydroneopterin phosphate + Diphosphate (R04638, EC 3.6.1.67). Catalysed by dihydroneopterin triphosphate diphosphatase: DM76_1576.
(6) Dihydroneopterin phosphate => 7,8-Dihydroneopterin. Reaction R04621. No gene is listed for this step.
- Alternative to steps 5-6: 7,8-Dihydroneopterin 3'-triphosphate => 7,8-Dihydroneopterin. 7,8-Dihydroneopterin 3'-triphosphate + 3 H2O <=> 7,8-Dihydroneopterin + 3 Orthophosphate (R04620, EC 3.1.3.1). Catalysed by alkaline phosphatase: DM76_574, DM76_575.
(7) 7,8-Dihydroneopterin => 6-(Hydroxymethyl)-7,8-dihydropterin. 7,8-Dihydroneopterin <=> Glycolaldehyde + 6-(Hydroxymethyl)-7,8-dihydropterin (R03504, EC 4.1.2.25). Catalysed by 7,8-dihydroneopterin aldolase/epimerase/oxygenase: DM76_558, DM76_3406.
(8) 6-(Hydroxymethyl)-7,8-dihydropterin => 6-Hydroxymethyl-7,8-dihydropterin diphosphate. ATP + 6-(Hydroxymethyl)-7,8-dihydropterin <=> AMP + 6-Hydroxymethyl-7,8-dihydropterin diphosphate (R03503, EC 2.7.6.3). Catalysed by 2-amino-4-hydroxy-6-hydroxymethyldihydropteridine diphosphokinase: folK (DM76_1440).
(9) From the product of step 7: 6-(Hydroxymethyl)-7,8-dihydropterin => Dihydropteroate. 6-(Hydroxymethyl)-7,8-dihydropterin + 4-Aminobenzoate <=> Dihydropteroate + H2O (R03066, EC 2.5.1.15). Catalysed by dihydropteroate synthase: folP (DM76_2733).
(10) From the product of step 8: 6-Hydroxymethyl-7,8-dihydropterin diphosphate => Dihydropteroate. 6-Hydroxymethyl-7,8-dihydropterin diphosphate + 4-Aminobenzoate <=> Diphosphate + Dihydropteroate (R03067, EC 2.5.1.15). Catalysed by dihydropteroate synthase: folP.
(11) Dihydropteroate => Dihydrofolate. ATP + Dihydropteroate + L-Glutamate <=> ADP + Orthophosphate + Dihydrofolate (R02237, EC 6.3.2.12, 6.3.2.17). Catalysed by dihydrofolate synthase / folylpolyglutamate synthase: folC (DM76_3992).
(12) Dihydrofolate <=> Tetrahydrofolate. Tetrahydrofolate + NAD+ <=> Dihydrofolate + NADH + H+ (R00936, EC 1.5.1.3). Catalysed by dihydrofolate reductase: DM76_1850. Alternatively: Tetrahydrofolate + NADP+ <=> Dihydrofolate + NADPH + H+ (R00939, EC 1.5.1.3). Catalysed by dihydrofolate reductase: DM76_1850.

## PreQ1 biosynthesis, GTP => 7-Aminomethyl-7-deazaguanine (module M00988, complete in this genome)
(1) GTP => Formamidopyrimidine nucleoside triphosphate. Reaction R00428 (folE, DM76_3667, DM76_3523, folE2), as in step 1 of module M00126.
(2) Formamidopyrimidine nucleoside triphosphate => 2,5-Diaminopyrimidine nucleoside triphosphate. Reaction R05046 (folE, DM76_3667, DM76_3523, folE2), as in step 2 of module M00126.
(3) 2,5-Diaminopyrimidine nucleoside triphosphate => 2,5-Diamino-6-(5'-triphosphoryl-3',4'-trihydroxy-2'-oxopentyl)-amino-4-oxopyrimidine. Reaction R05048 (folE, DM76_3667, DM76_3523, folE2), as in step 3 of module M00126.
(4) 2,5-Diamino-6-(5'-triphosphoryl-3',4'-trihydroxy-2'-oxopentyl)-amino-4-oxopyrimidine => 7,8-Dihydroneopterin 3'-triphosphate. Reaction R04639 (folE, DM76_3667, DM76_3523, folE2), as in step 4 of module M00126.
(5) 7,8-Dihydroneopterin 3'-triphosphate => 6-Carboxy-5,6,7,8-tetrahydropterin. 7,8-Dihydroneopterin 3'-triphosphate + H2O <=> 6-Carboxy-5,6,7,8-tetrahydropterin + Acetaldehyde + Triphosphate (R09959, EC 4.1.2.50). Catalysed by 6-pyruvoyltetrahydropterin/6-carboxytetrahydropterin synthase: queD (DM76_1538).
(6) 6-Carboxy-5,6,7,8-tetrahydropterin => 7-Carboxy-7-carbaguanine. 6-Carboxy-5,6,7,8-tetrahydropterin <=> 7-Carboxy-7-carbaguanine + Ammonia (R10002, EC 4.3.99.3). Catalysed by 7-carboxy-7-deazaguanine synthase: DM76_1537.
(7) 7-Carboxy-7-carbaguanine => 7-Cyano-7-carbaguanine. 2 ATP + Ammonia + 7-Carboxy-7-carbaguanine <=> 2 AMP + 2 Diphosphate + 7-Cyano-7-carbaguanine (R09978, EC 6.3.4.20). Catalysed by 7-cyano-7-deazaguanine synthase: queC (DM76_1536).
(8) 7-Cyano-7-carbaguanine => 7-Aminomethyl-7-carbaguanine. 7-Aminomethyl-7-carbaguanine + 2 NADP+ <=> 7-Cyano-7-carbaguanine + 2 NADPH + 2 H+ (R07605, EC 1.7.1.13). Catalysed by 7-cyano-7-deazaguanine reductase: queF (DM76_1563).

## Molybdenum cofactor biosynthesis, GTP => molybdenum cofactor (module M00880, complete in this genome)
(1) GTP => (8S)-3',8-Cyclo-7,8-dihydroguanosine 5'-triphosphate. GTP + S-Adenosyl-L-methionine + Reduced acceptor <=> (8S)-3',8-Cyclo-7,8-dihydroguanosine 5'-triphosphate + 5'-Deoxyadenosine + L-Methionine + Acceptor (R09394, EC 4.1.99.22). Catalysed by GTP 3',8-cyclase: moaA (DM76_1882), DM76_238.
(2) (8S)-3',8-Cyclo-7,8-dihydroguanosine 5'-triphosphate => Precursor Z. (8S)-3',8-Cyclo-7,8-dihydroguanosine 5'-triphosphate + H2O <=> Precursor Z + Diphosphate (R11372, EC 4.6.1.17). Catalysed by cyclic pyranopterin monophosphate synthase: moaC (DM76_1658).
(3) Precursor Z => Molybdopterin. Precursor Z + 2 Thiocarboxy-[sulfur-carrier protein] <=> Molybdopterin + 2 Sulfur-carrier protein (R09395, EC 2.8.1.12). Catalysed by molybdopterin synthase catalytic subunit: DM76_3206.
(4) Molybdopterin => Adenylated molybdopterin. ATP + Molybdopterin <=> Diphosphate + Adenylated molybdopterin (R09726, EC 2.7.7.75). Catalysed by molybdopterin adenylyltransferase: DM76_1845.
(5) Adenylated molybdopterin => Molybdoenzyme molybdenum cofactor. Adenylated molybdopterin + Molybdate <=> Molybdoenzyme molybdenum cofactor + AMP + H2O (R09735, EC 2.10.1.1). Catalysed by molybdopterin molybdotransferase: DM76_1880, DM76_3208.

## Further reactions
- GTP => 2,5-Diamino-6-(5-phospho-D-ribosylamino)pyrimidin-4(3H)-one. GTP + 4 H2O <=> Formate + 2,5-Diamino-6-(5-phospho-D-ribosylamino)pyrimidin-4(3H)-one + 2 Orthophosphate (R00425, EC 3.5.4.25). Catalysed by GTP cyclohydrolase II: DM76_3563, ribA (DM76_4874); 3,4-dihydroxy 2-butanone 4-phosphate synthase / GTP cyclohydrolase II: ribB (DM76_2298).
- 7,8-Dihydroneopterin 3'-triphosphate => 6-Pyruvoyltetrahydropterin. 7,8-Dihydroneopterin 3'-triphosphate <=> 6-Pyruvoyltetrahydropterin + Triphosphate (R04286, EC 4.2.3.12). Catalysed by 6-pyruvoyltetrahydropterin/6-carboxytetrahydropterin synthase: queD.
- 7,8-Dihydroneopterin => 7,8-Dihydroxanthopterin. 7,8-Dihydroneopterin + Oxygen <=> 7,8-Dihydroxanthopterin + Formate + Glycolaldehyde (R11037, EC 1.13.11.81). Catalysed by 7,8-dihydroneopterin aldolase/epimerase/oxygenase: DM76_558, DM76_3406.
- 7,8-Dihydroneopterin <=> 7,8-Dihydromonapterin (R11073, EC 5.1.99.8). Catalysed by 7,8-dihydroneopterin aldolase/epimerase/oxygenase: DM76_558, DM76_3406.
- Dihydrofolate <=> Folate. Dihydrofolate + NAD+ <=> Folate + NADH + H+ (R02235, EC 1.5.1.3). Catalysed by dihydrofolate reductase: DM76_1850.
- Folate => Tetrahydrofolate. Tetrahydrofolate + 2 NAD+ <=> Folate + 2 NADH + 2 H+ (R00937, EC 1.5.1.3). Catalysed by dihydrofolate reductase: DM76_1850.
- Tetrahydrofolate <=> THF-L-glutamate. ATP + Tetrahydrofolate + L-Glutamate <=> ADP + Orthophosphate + THF-L-glutamate (R00942, EC 6.3.2.17). Catalysed by dihydrofolate synthase / folylpolyglutamate synthase: folC.
- Folate => Tetrahydrofolate. Tetrahydrofolate + 2 NADP+ <=> Folate + 2 NADPH + 2 H+ (R00940, EC 1.5.1.3). Catalysed by dihydrofolate reductase: DM76_1850.
- Dihydrofolate <=> Folate. Dihydrofolate + NADP+ <=> Folate + NADPH + H+ (R02236, EC 1.5.1.3). Catalysed by dihydrofolate reductase: DM76_1850.
- Tetrahydrobiopterin => 4a-Hydroxytetrahydrobiopterin. L-Phenylalanine + Tetrahydrobiopterin + Oxygen <=> L-Tyrosine + 4a-Hydroxytetrahydrobiopterin (R07211, EC 1.14.16.1). Catalysed by phenylalanine-4-hydroxylase: phhA (DM76_938).
- 4a-Hydroxytetrahydrobiopterin => Dihydrobiopterin. 4a-Hydroxytetrahydrobiopterin <=> Dihydrobiopterin + H2O (R04734, EC 4.2.1.96). Catalysed by 4a-hydroxytetrahydrobiopterin dehydratase: pcbd1 (DM76_937).
- 7,8-Dihydrobiopterin => Tetrahydrobiopterin. Tetrahydrobiopterin + NADP+ <=> 7,8-Dihydrobiopterin + NADPH + H+ (R11765, EC 1.5.1.3, 1.5.1.33). Catalysed by dihydrofolate reductase: DM76_1850; pteridine reductase: DM76_4352.
- Molybdoenzyme molybdenum cofactor => Guanylyl molybdenum cofactor. Molybdoenzyme molybdenum cofactor + GTP <=> Guanylyl molybdenum cofactor + Diphosphate (R11581, EC 2.7.7.77). Catalysed by molybdenum cofactor guanylyltransferase: mobA (DM76_1881).
- Chorismate => 4-Amino-4-deoxychorismate. Chorismate + L-Glutamine <=> 4-Amino-4-deoxychorismate + L-Glutamate (R01716, EC 2.6.1.85). Catalysed by para-aminobenzoate synthetase / 4-amino-4-deoxychorismate lyase: pabB (DM76_1437).
- 4-Amino-4-deoxychorismate => 4-Aminobenzoate. 4-Amino-4-deoxychorismate <=> 4-Aminobenzoate + Pyruvate (R05553, EC 4.1.3.38). Catalysed by para-aminobenzoate synthetase / 4-amino-4-deoxychorismate lyase: pabB.
- Biopterin => Tetrahydrobiopterin. Tetrahydrobiopterin + 2 NADP+ <=> Biopterin + 2 NADPH + 2 H+ (R01812, EC 1.5.1.33). Catalysed by pteridine reductase: DM76_4352.
- Biopterin => 7,8-Dihydrobiopterin. 7,8-Dihydrobiopterin + NADP+ <=> Biopterin + NADPH + H+ (R12644, EC 1.5.1.33). Catalysed by pteridine reductase: DM76_4352.
- THF-polyglutamate <=> THF-polyglutamate. ATP + THF-polyglutamate(n) + L-Glutamate <=> ADP + Orthophosphate + THF-polyglutamate(n+1) (R04241, EC 6.3.2.17). Catalysed by dihydrofolate synthase / folylpolyglutamate synthase: folC.

## Modules complete in this genome
- Tetrahydrofolate biosynthesis, GTP => THF (M00126)
- Molybdenum cofactor biosynthesis, GTP => molybdenum cofactor (M00880)
- PreQ1 biosynthesis, GTP => 7-Aminomethyl-7-deazaguanine (M00988)
